One subsystem of Path2Models BMID000000140787, a genome-scale metabolic model of Dyadobacter fermentans (strain ATCC 700827 / DSM 18053 / NS114): 3 reactions and 2 genes.
The model assigns no subsystems; reactions are grouped by the KEGG pathway of their KEGG reaction, so a group may be only a fragment of its pathway. Arrows are two-way because the pipeline did not curate directions.

reaction | equation | compartment | EC | gene rule | PMID
1,2-Benzenediol:oxygen oxidoreductase | dioxygen + 2 L-tyrosine zwitterion ⇌ 2 L-dopa zwitterion | intracellular | 1.10.3.1, 1.14.18.1 | Dfer_1836 or MetaCyc_GI24_1842_MONOMER | -
L-Tyrosine,L-dopa:oxygen oxidoreductase | L-dopa zwitterion + dioxygen + L-tyrosine zwitterion ⇌ L-dopaquinone zwitterion + H2O + L-dopa zwitterion | intracellular | 1.10.3.1, 1.14.18.1 | Dfer_1836 | -
R02962 | H(+) + leucodopachrome ⇌ L-dopaquinone zwitterion | intracellular | - | - | -

Subsystem: Betalain biosynthesis